One subsystem of Path2Models BMID000000141486, a genome-scale metabolic model of Methanothermobacter marburgensis (strain DSM 2133 / 14651 / NBRC 100331 / OCM 82 / Marburg): 2 reactions and 3 genes.
The model assigns no subsystems; reactions are grouped by the KEGG pathway of their KEGG reaction, so a group may be only a fragment of its pathway. Arrows are two-way because the pipeline did not curate directions.

- 2-oxoglutarate + L-tyrosine zwitterion <-> 3-(4-hydroxyphenyl)pyruvate + L-glutamate in the intracellular. L-tyrosine:2-oxoglutarate aminotransferase (EC 2.6.1.1, 2.6.1.5, 2.6.1.57, 2.6.1.9), encoded by MTBMA_RS02285 or hisC. KEGG R00734.
- prephenate + NAD(+) <-> NADH(2-) + CO(2) + 3-(4-hydroxyphenyl)pyruvate in the intracellular. Prephenate:NAD+ oxidoreductase(decarboxylating) (EC 1.3.1.12, 1.3.1.43, 1.3.1.52), encoded by MTBMA_RS01100. KEGG R01728.

Genes: MTBMA_RS02285, hisC, MTBMA_RS01100

Subsystem: Novobiocin biosynthesis